One subsystem of S62_minglc_871_04-11-2021 (andreas-wagner-uzh/community-assembly-2022), a genome-scale metabolic model of an organism or community that the file does not name: 3 reactions.
The model file names no subsystems; reactions are grouped by the subsystem or pathway that their identifiers have in BiGG, VMH, KEGG or MetaCyc, so a group may be only a fragment of its pathway.

1. L-Ornithine racemase
   Ornithine ⇌ D-Ornithine  (cytosol)

2. D-Ornithine 4,5-aminomutase
   D-Ornithine ⇌ 2,4-Diaminopentanoate  (cytosol)

3. D-threo-2,4-diaminopentanoate:NAD+ oxidoreductase (deaminating)
   H2O + NAD + 2,4-Diaminopentanoate ⇌ NADH + NH3 + H+ + 2-Amino-4-oxopentanoate  (cytosol)

Subsystem: D-Arginine and D-ornithine metabolism